Cardiolipin Biosynthesis CL(i-14:0/i-14:0/a-13:0/i-17:0)[rac] (PW402229)

Organism: Homo sapiens
Category: Metabolic

Reactions among these elements
1. Dihydroxyacetone phosphate + NADH => Glycerol 3-phosphate + NAD; catalysed by Glycerol-3-phosphate dehydrogenase [NAD(+)], cytoplasmic (GPD1)
2. Isotetradecanoyl-CoA + Glycerol 3-phosphate => Coenzyme A + LysoPA(i-14:0/0:0); catalysed by Glycerol-3-phosphate acyltransferase (GPAM)
3. LysoPA(i-14:0/0:0) + Isotetradecanoyl-CoA => PA(i-14:0/i-14:0) + Coenzyme A; catalysed by 1-Acyl-sn-glycerol-3-phosphate acyltransferase epsilon (AGPAT5)
4. Cytidine triphosphate + PA(i-14:0/i-14:0) => Pyrophosphate + CDP-DG(i-14:0/i-14:0); catalysed by Phosphatidate cytidylyltransferase 2 (CDS2)
5. CDP-DG(i-14:0/i-14:0) + Glycerol 3-phosphate => PGP(i-14:0/i-14:0) + Cytidine monophosphate; catalysed by CDP-diacylglycerol--glycerol-3-phosphate 3-phosphatidyltransferase, mitochondrial (PGS1)

Proteins
Glycerol-3-phosphate dehydrogenase [NAD(+)], cytoplasmic (GPD1, P21695); 1-Acyl-sn-glycerol-3-phosphate acyltransferase epsilon (AGPAT5, Q9NUQ2); Phosphatidate cytidylyltransferase 2 (CDS2, O95674); CDP-diacylglycerol--glycerol-3-phosphate 3-phosphatidyltransferase, mitochondrial (PGS1, Q32NB8); Phosphatidylglycerophosphatase and protein-tyrosine phosphatase 1 (PTPMT1, Q8WUK0); Cardiolipin synthase (CRLS1, Q9UJA2); Glycerol-3-phosphate acyltransferase

Genes in the diagram
GPAM

Metabolites
CDP-DG(a-13:0/i-17:0); CDP-DG(i-14:0/i-14:0); Coenzyme A; Cytidine monophosphate; Cytidine triphosphate; Dihydroxyacetone phosphate; Glycerol 3-phosphate; Hydrogen Ion; Isotetradecanoyl-CoA; LysoPA(i-14:0/0:0); NAD; NADH; PA(i-14:0/i-14:0); PG(16:0/16:0); PGP(i-14:0/i-14:0); Phosphate; Pyrophosphate; Water

Description
Cardiolipin (CL) is an important component of the inner mitochondrial membrane where it constitutes about 20% of the total lipid composition. It is essential for the optimal function of numerous enzymes that are involved in mitochondrial energy metabolism (Wikipedia). Cardiolipin biosynthesis occurs mainly in the mitochondria, but there also exists an alternative synthesis route for CDP-diacylglycerol that takes place in the endoplasmic reticulum. This second route may supplement this pathway. All membrane-localized enzymes are coloured dark green in the image. First, dihydroxyacetone phosphate (or glycerone phosphate) from glycolysis is used by the cytosolic enzyme glycerol-3-phosphate dehydrogenase [NAD(+)] to synthesize sn-glycerol 3-phosphate. Second, the mitochondrial outer membrane enzyme glycerol-3-phosphate acyltransferase esterifies an acyl-group to the sn-1 position of sn-glycerol 3-phosphate to form 1-acyl-sn-glycerol 3-phosphate (lysophosphatidic acid or LPA). Third, the enzyme 1-acyl-sn-glycerol-3-phosphate acyltransferase converts LPA into phosphatidic acid (PA or 1,2-diacyl-sn-glycerol 3-phosphate) by esterifying an acyl-group to the sn-2 position of the glycerol backbone. PA is then transferred to the inner mitochondrial membrane to continue cardiolipin synthesis. Fourth, magnesium-dependent phosphatidate cytidylyltransferase catalyzes the conversion of PA into CDP-diacylglycerol. Fifth, CDP-diacylglycerol--glycerol-3-phosphate 3-phosphatidyltransferase synthesizes phosphatidylglycerophosphate (PGP). Sixth, phosphatidylglycerophosphatase and protein-tyrosine phosphatase dephosphorylates PGP to form phosphatidylglycerol (PG). Last, cardiolipin synthase catalyzes the synthesis of cardiolipin by transferring a phosphatidyl group from a second CDP-diacylglycerol to PG. It requires a divalent metal cation cofactor.

References
PMID 16678169, PMID 21173190, PMID 22409430, PMID 16460752